AGORA2 Salmonella enterica subsp enterica serovar Agona str 71 E 05: Cholesterol metabolism
Organism: Salmonella enterica subsp enterica serovar Agona str 71 E 05
5 reactions and 6 genes.

- Dimethylallyl diphosphate + Isopentenyl diphosphate → Geranyl diphosphate + Diphosphate in the cytosol. Dimethylallyltranstransferase (EC 2.5.1.1), encoded by (WP_001047354.1 or SA71_RS08980) and unknown genes and (SA71_RS03885 or WP_000348074.1).
- Geranyl diphosphate + Isopentenyl diphosphate → Farnesyl diphosphate + Diphosphate in the cytosol. Geranyltranstransferase (EC 2.5.1.10), encoded by ((WP_000348074.1 or SA71_RS03885) and unknown genes and (SA71_RS08980 or WP_001047354.1)) or (WP_000348074.1 or SA71_RS03885).
- Farnesyl diphosphate + Isopentenyl diphosphate → 2-trans,6-trans,10-trans-geranylgeranyl diphosphate(3-) + Diphosphate in the cytosol. Farnesyltranstransferase (EC 2.5.1.29), encoded by WP_001047354.1 or SA71_RS08980.
- Farnesyl diphosphate + Isopentenyl diphosphate → Diphosphate + trans,trans,cis-Geranylgeranyl diphosphate in the cytosol. Farnesyltranstransferase (Trans, Trans, Cis-Geranylgeranyl Diphosphate-Generating) (EC 2.5.1.-), encoded by SA71_RS20830.
- H+ + NADH + O2 + squalene → (S)-2,3-epoxysqualene + H2O + NAD+ in the cytosol. Squalene epoxidase (nad[c]), encoded by WP_000826828.1.

Genes: WP_001047354.1, SA71_RS08980, SA71_RS03885, WP_000348074.1, SA71_RS20830, WP_000826828.1